One subsystem of AGORA2 Salmonella enterica subsp enterica serovar Agona str 72 A 52, a genome-scale metabolic model of Salmonella enterica subsp enterica serovar Agona str 72 A 52, version 2.01: 6 reactions and 14 genes.

1. GTP:alpha-D-glucose-1-phosphate guanylyltransferase
   D-Glucose 1-phosphate + GTP + H+ => GDP-glucose + Diphosphate  (cytosol)
   Genes: SA72_RS17270 or WP_000011576.1

2. CDP-3,6-dideoxy-D-glucose 2-epimerase
   CDP-3,6-dideoxy-D-glucose <=> CDP-3,6-dideoxy-D-mannose  (cytosol)
   Genes: SA72_RS12020

3. ADP:glucose-1-phosphate adenylyltransferase
   ADP + D-Glucose 1-phosphate + H+ <=> ADP alpha-D-glucoside(2-) + phosphate  (cytosol)
   Genes: WP_001092256.1

4. Glucose-1-Phosphate Thymidylyltransferase, EC 2.7.7.24
   dTTP + D-Glucose 1-phosphate + H+ => dTDP-glucose(2-) + Diphosphate  (cytosol)
   Genes: WP_000676080.1 or SA72_RS12920 or SA72_RS12035 or WP_000857531.1

5. DTDPglucose 4, 6-Dehydratase, EC 4.2.1.46
   dTDP-glucose(2-) => dTDP-4-dehydro-6-deoxy-alpha-D-glucose(2-) + H2O  (cytosol)
   Genes: WP_000822143.1 or SA72_RS12910 or SA72_RS12030 or WP_000697849.1

6. ATP:D-ribose-5-phosphate 1-phosphotransferase
   ATP + alpha-D-Ribose 5-phosphate <=> ADP + H+ + D-Ribose 1,5-bisphosphate  (cytosol)
   Genes: WP_000068097.1 or SA72_RS13805

Subsystem: Nucleotide sugar metabolism